Transport reactions in Homo sapiens (part 3 of 9)
Subsystem of MALME_3M (SysBioChalmers/EnzymeConstrained_humanModels), a genome-scale metabolic model of Homo sapiens. It holds 1785 reactions and 360 genes.

- prostaglandin E2 [extracellular] → prostaglandin E2 [cytosol]. HMR_6246, encoded by SLCO3A1. PMID 12883891, 12856180, 11023036, 1554704, 18021224, 4553030, 793184, 8725559, 8781017, 12739169.
- ATP [cytosol] + H2O [cytosol] + prostaglandin E2 [cytosol] → ADP [cytosol] + H+ [cytosol] + Pi [cytosol] + prostaglandin E2 [extracellular]. Prostaglandine E2 Transport (ATP-Dependent), encoded by ABCC4. PMID 11447229, 12637526, 12835412.
- prostaglandin E2 [endoplasmic reticulum] ⇌ prostaglandin E2 [cytosol]. Transport of Prostaglandin E2, Endoplasmatic Reticulum (EC 6.2.1.2), no gene assigned.
- estrone 3-sulfate [extracellular] + HCO3- [cytosol] → estrone 3-sulfate [cytosol] + HCO3- [extracellular]. HMR_6129, encoded by SLCO4A1 or SLCO3A1.
- 2 chloride [extracellular] + HCO3- [cytosol] → 2 chloride [cytosol] + HCO3- [extracellular]. HMR_6532, encoded by SLC4A8 or SLC26A6.
- chloride [extracellular] + 2 HCO3- [cytosol] → chloride [cytosol] + 2 HCO3- [extracellular]. HMR_6534, encoded by SLC26A2.
- estradiol-17beta 3-glucuronide [extracellular] + HCO3- [cytosol] → estradiol-17beta 3-glucuronide [cytosol] + HCO3- [extracellular]. HMR_7651, encoded by SLCO4A1.
- ATP [cytosol] + estradiol-17beta 3-glucuronide [cytosol] + H2O [cytosol] → ADP [cytosol] + estradiol-17beta 3-glucuronide [extracellular] + Pi [cytosol]. HMR_7650, encoded by ABCC4.
- estradiol-17beta 3-glucuronide [cytosol] ⇌ estradiol-17beta 3-glucuronide [endoplasmic reticulum]. HMR_7649, encoded by SLCO4A1.
- ATP [cytosol] + estradiol-17beta 3-glucuronide [cytosol] + H2O [cytosol] → ADP [cytosol] + estradiol-17beta 3-glucuronide [extracellular] + H+ [cytosol] + Pi [cytosol]. 17-Beta-D-Glucuronide Transport (ATP-Dependent), encoded by ABCC4. PMID 11447229, 12637526, 12835412.
- 2 HCO3- [cytosol] + Na+ [cytosol] → 2 HCO3- [extracellular] + Na+ [extracellular]. HMR_8076, encoded by SLC4A7 or SLC4A4.
- 3 HCO3- [cytosol] + Na+ [cytosol] → 3 HCO3- [extracellular] + Na+ [extracellular]. HMR_8077, encoded by SLC4A7 or SLC4A4.
- HCO3- [cytosol] + S-glutathionyl-ethacrynic acid [cytosol] + Chenodeoxycholate [extracellular] → HCO3- [extracellular] + S-glutathionyl-ethacrynic acid [extracellular] + Chenodeoxycholate [cytosol]. Resistance-Nodulation-Cell Division (Rnd) Tcdb:2.A.60.1.14, encoded by SLCO1A2. PMID 11076394, 11076396, 14579113.
- ATP [cytosol] + H2O [cytosol] + Chenodeoxycholate [cytosol] → ADP [cytosol] + H+ [cytosol] + Pi [cytosol] + Chenodeoxycholate [extracellular]. ATP-Binding Cassette (ABC) Tcdb:3.A.1.208.2, encoded by ABCC2. PMID 14716480, 15209530, 15297262.
- Chenodeoxycholate [cytosol] ⇌ Chenodeoxycholate [endoplasmic reticulum]. Facilitated Diffusion, no gene assigned. PMID 15975683.
- PAPS + Chenodeoxycholate → H+ + PAP + sulfochenodeoxycholate in the cytosol. Formation of Sulfochenodeoxycholate, encoded by SULT2A1. PMID 19131563, 16949895.
- ATP [cytosol] + H2O [cytosol] + sulfochenodeoxycholate [cytosol] → ADP [cytosol] + H+ [cytosol] + Pi [cytosol] + sulfochenodeoxycholate [extracellular]. Transport of Bile Acid, Sulfochenodeoxycholate, Active Transport, encoded by ABCC2 or ABCG2 or ABCC4. PMID 19498215.
- reverse triiodthyronine [cytosol] ⇌ reverse triiodthyronine [extracellular]. HMR_6257, encoded by SLCO4A1. PMID 12883891, 12856180, 11023036, 1554704, 18021224, 4553030, 793184, 8725559, 8781017, 12739169.
- 2 chloride [extracellular] + Na+ [extracellular] + NH4+ [extracellular] → 2 chloride [cytosol] + Na+ [cytosol] + NH4+ [cytosol]. HMR_6526, encoded by SLC12A2.
- chloride [extracellular] + NH4+ [extracellular] → chloride [cytosol] + NH4+ [cytosol]. HMR_6527, encoded by SLC12A7 or SLC12A4 or SLC12A6.
- 2 chloride [extracellular] + hydroxide [cytosol] → 2 chloride [cytosol] + hydroxide [extracellular]. HMR_6533, encoded by SLC26A6.
- 5-formyl-THF [cytosol] + hydroxide [extracellular] ⇌ 5-formyl-THF [extracellular] + hydroxide [cytosol]. HMR_7682, encoded by SLC19A1. PMID 9602167.
- 5-formyl-THF [extracellular] + H2O [cytosol] ⇌ 5-formyl-THF [cytosol] + H2O [extracellular]. 5-Formyltetrahydrofolate Transport via Anion Exchange, encoded by SLC19A1. PMID 11375437, 14770311.
- 5-methyl-THF [cytosol] + hydroxide [extracellular] ⇌ 5-methyl-THF [extracellular] + hydroxide [cytosol]. HMR_7683, encoded by SLC19A1. PMID 9602167.
- 5-methyl-THF [extracellular] + H2O [cytosol] ⇌ 5-methyl-THF [cytosol] + H2O [extracellular]. 5-Methyltetrahydrofolate Transport via Anion Exchange, encoded by SLC19A1. PMID 11375437, 14770311.
- folate [cytosol] + hydroxide [extracellular] ⇌ folate [extracellular] + hydroxide [cytosol]. HMR_7684, encoded by SLC19A1. PMID 9602167.
- folate [extracellular] + H2O [cytosol] ⇌ folate [cytosol] + H2O [extracellular]. Folate Transport via Anion Antiport (EC 3.1.3.11), encoded by SLC19A1. PMID 11375437, 14770311.
- folate [cytosol] → folate [mitochondria]. HMR_5006, no gene assigned. PMID 14739191, 14977409, 14998787, 16109384, 16171773, 16750224.
- ATP [cytosol] + folate [cytosol] + H2O [cytosol] → ADP [cytosol] + folate [extracellular] + H+ [cytosol] + Pi [cytosol]. Folate Transport by ABCa11, encoded by ABCB4 or ABCC2 or ABCC1 or ABCC5 or ABCG2 or ABCC4.
- folate [extracellular] + H+ [extracellular] → folate [cytosol] + H+ [cytosol]. Transport of Folate, encoded by SLC46A1. PMID 19762432.
- hydroxide [extracellular] + THF [cytosol] ⇌ hydroxide [cytosol] + THF [extracellular]. HMR_7685, encoded by SLC19A1. PMID 9602167.
- hydroxide [cytosol] + thiamin-P [extracellular] ⇌ hydroxide [extracellular] + thiamin-P [cytosol]. HMR_7686, encoded by SLC19A1. PMID 9602167.
- 3 hydroxide [extracellular] + thiamin-PPP [cytosol] → 3 hydroxide [cytosol] + thiamin-PPP [extracellular]. HMR_7687, encoded by SLC19A1. PMID 9602167.
- 20alpha-hydroxy-4-pregnen-3-one [extracellular] + hydroxide [cytosol] ⇌ 20alpha-hydroxy-4-pregnen-3-one [cytosol] + hydroxide [extracellular]. Hydroxyprogesterone Transport, Antiport, encoded by SLC19A1. PMID 17687501.
- hydroxide [cytosol] + 5,10-methylene-THF [extracellular] ⇌ 5,10-methylene-THF [cytosol] + hydroxide [extracellular]. Transport by Rfc into Extracellular Space, encoded by SLC19A1. PMID 12852262.
- 5,10-methylene-THF [cytosol] + ATP [cytosol] + H2O [cytosol] → ADP [cytosol] + H+ [cytosol] + Pi [cytosol] + 5,10-methylene-THF [extracellular]. Transport by ABCa11 into Extracellular Space, encoded by ABCB4 or ABCC2 or ABCC1 or ABCC5 or ABCG2 or ABCC4. PMID 21568705.
- H+ [extracellular] + 5,10-methylene-THF [extracellular] → 5,10-methylene-THF [cytosol] + H+ [cytosol]. Transport by Pcet into Extracellular Space, encoded by SLC46A1. PMID 24653705, 23609145.
- H2O [cytosol] + thiamin-P [extracellular] ⇌ H2O [extracellular] + thiamin-P [cytosol]. Thiamine Monophosphate Transport in via Anion Antiport, encoded by SLC19A1. PMID 10542220, 14770311.
- H2O [cytosol] + THF [extracellular] ⇌ H2O [extracellular] + THF [cytosol]. Tetrahydrofolate Transport via Anion Antiport, encoded by SLC19A1. PMID 11375437, 14770311.
- beta-alanine [extracellular] + chloride [extracellular] + 2 Na+ [extracellular] → beta-alanine [cytosol] + chloride [cytosol] + 2 Na+ [cytosol]. HMR_9601, encoded by SLC6A6 or SLC6A14.
- beta-alanine [cytosol] ⇌ beta-alanine [mitochondria]. HMR_4953, no gene assigned. PMID 10721894, 11787643, 12269802, 12504794, 16955229, 17401668, 18599538, 3132542, 487087, 551321, 6418146, 7731061, 8010975, 8382624, 8654117, 8899554, 911815, 917262.
- beta-alanine [extracellular] + 2 chloride [extracellular] + 3 Na+ [extracellular] → beta-alanine [cytosol] + 2 chloride [cytosol] + 3 Na+ [cytosol]. HMR 9602, encoded by SLC6A12.
- betaine [extracellular] + 2 chloride [extracellular] + 3 Na+ [extracellular] → betaine [cytosol] + 2 chloride [cytosol] + 3 Na+ [cytosol]. HMR 9603, encoded by SLC6A12.
- 4-aminobutyrate [extracellular] + 2 chloride [extracellular] + 3 Na+ [extracellular] → 4-aminobutyrate [cytosol] + 2 chloride [cytosol] + 3 Na+ [cytosol]. HMR 9604, encoded by SLC6A12.
- 2 chloride [extracellular] + H2O [cytosol] → 2 chloride [cytosol] + H2O [extracellular]. Chloride Transport via Hydroxide Antiport (2:1) (EC 2.7.3.2), encoded by SLC26A6. PMID 12759755.
- chloride [extracellular] + Na+ [extracellular] + taurine [extracellular] → chloride [cytosol] + Na+ [cytosol] + taurine [cytosol]. Neurotransmitter:Sodium Symporter (Nss) Tcdb:2.A.22.3.3 (EC 2.3.1.86), encoded by SLC6A6. PMID 12719981.
- Na+ [extracellular] + pantothenate [extracellular] → Na+ [cytosol] + pantothenate [cytosol]. HMR_4721, encoded by SLC5A6. PMID 10334869, 12603856, 17024033, 9516450.
- adenine [cytosol] ⇌ adenine [extracellular]. HMR_4847, encoded by SLC29A2. PMID 12838422, 168203, 3728675, 8438778, 12006583, 14747464, 16595656, 17187757, 17279066, 6778226, 7479738, 7419607, 1260500.
- hypoxanthine [cytosol] ⇌ hypoxanthine [extracellular]. HMR_4848, encoded by SLC29A2. PMID 12838422, 168203, 3728675, 8438778, 12006583, 14747464, 16595656, 17187757, 17279066, 6778226, 7479738, 7419607, 1260500.
- galactose [cytosol] ⇌ galactose [extracellular]. HMR_4858, encoded by SLC2A3 or SLC2A1 or SLC2A8 or SLC2A10. PMID 11780753, 11882499, 12750891, 16669350, 1701966, 3399500.
- NH3 [cytosol] ⇌ NH3 [extracellular]. HMR_4873, encoded by RHAG. PMID 3888072.
- uracil [cytosol] ⇌ uracil [extracellular]. HMR_4882, encoded by SLC29A2. PMID 12838422, 168203, 3728675, 8438778, 12006583, 14747464, 16595656, 17187757, 17279066, 6778226, 7479738, 7419607, 1260500.
- H2O [cytosol] ⇌ H2O [extracellular]. HMR_4885, encoded by AQP3 or AQP1 or AQP7B. PMID 3888072, 4684694.
- O2 [cytosol] ⇌ O2 [extracellular]. HMR_4896, no gene assigned.
- 3 Na+ [extracellular] + 2 Pi [extracellular] → 3 Na+ [cytosol] + 2 Pi [cytosol]. HMR_4911, encoded by SLC20A1 or SLC20A2.
- 2 Na+ [extracellular] + Pi [extracellular] → 2 Na+ [cytosol] + Pi [cytosol]. HMR_4912, encoded by SLC20A1 or SLC20A2.
- CO2 [cytosol] ⇌ CO2 [extracellular]. HMR_4919, no gene assigned. PMID 3888072, 911815.
- 3 Na+ [extracellular] + succinate [extracellular] → 3 Na+ [cytosol] + succinate [cytosol]. HMR_4938, encoded by SLC13A3. PMID 12739168, 12915942.
- UTP [cytosol] ⇌ UTP [extracellular]. HMR_4947, no gene assigned. PMID 179827, 9305892.
- choline [cytosol] ⇌ choline [extracellular]. HMR_4954, encoded by SLC44A1 or SLC44A2 or SLC44A3 or SLC22A5. PMID 16636297, 18632827, 8707261.
- mannose [cytosol] ⇌ mannose [extracellular]. HMR_4973, encoded by SLC2A3 or SLC2A1. PMID 12750891.
- thymine [cytosol] ⇌ thymine [extracellular]. HMR_4980, encoded by SLC29A2. PMID 12838422, 168203, 3728675, 8438778, 12006583, 14747464, 16595656, 17187757, 17279066, 6778226, 7479738, 7419607, 1260500.
- guanine [cytosol] ⇌ guanine [extracellular]. HMR_4985, encoded by SLC29A2. PMID 12838422, 168203, 3728675, 8438778, 12006583, 14747464, 16595656, 17187757, 17279066, 6778226, 7479738, 7419607, 1260500.
- glucosamine [extracellular] → glucosamine [cytosol]. HMR_4996, encoded by SLC2A1. PMID 12750891.
- ethanol [cytosol] ⇌ ethanol [extracellular]. HMR_5000, no gene assigned.
- cytidine [cytosol] ⇌ cytidine [extracellular]. HMR_5003, encoded by SLC29A1 or SLC29A2. PMID 12838422, 12006583, 14747464, 16595656, 17187757, 17279066, 7479738.
- deoxyuridine [cytosol] ⇌ deoxyuridine [extracellular]. HMR_5008, encoded by SLC29A1 or SLC29A2. PMID 12838422, 12006583, 14747464, 16595656, 17187757, 17279066, 7479738.
- pyridoxamine [cytosol] ⇌ pyridoxamine [extracellular]. HMR_5010, no gene assigned. PMID 14977409.
- ascorbate [extracellular] + Na+ [extracellular] → ascorbate [cytosol] + Na+ [cytosol]. HMR_5021, encoded by SLC23A2. PMID 14977409.
- adenosine [cytosol] ⇌ adenosine [extracellular]. HMR_5032, encoded by SLC29A1 or SLC29A2. PMID 12838422, 12006583, 14747464, 16595656, 17187757, 17279066, 7479738.
- adenosine [cytosol] + inosine [extracellular] ⇌ adenosine [extracellular] + inosine [cytosol]. HMR_4844 (EC 2.3.1.85), encoded by FASN. PMID 1550832, 8438778.
- inosine [cytosol] ⇌ inosine [extracellular]. HMR_5042, encoded by SLC29A1 or SLC29A2. PMID 12838422, 12006583, 14747464, 16595656, 17187757, 17279066, 7479738.
- thymidine [cytosol] ⇌ thymidine [extracellular]. HMR_5034, encoded by SLC29A1 or SLC29A2. PMID 12838422, 12006583, 14747464, 16595656, 17187757, 17279066, 7479738.
- uridine [cytosol] ⇌ uridine [extracellular]. HMR_5035, encoded by SLC29A1 or SLC29A2. PMID 12838422, 12006583, 14747464, 16595656, 17187757, 17279066, 7479738.
- apoA1 [cytosol] ⇌ apoA1 [extracellular]. HMR_5206, no gene assigned. PMID 15976321, 16680030.
- apoA1 [extracellular] → apoA1 [lysosome]. HMR_5204, no gene assigned. PMID 12006608.
- LDL remnant [extracellular] → LDL remnant [lysosome]. HMR_5237, no gene assigned.
- chylomicron remnant [extracellular] → chylomicron remnant [lysosome]. HMR_5246, encoded by LDLR.
- methanol [cytosol] ⇌ methanol [extracellular]. HMR_5296, no gene assigned.
- ATP [cytosol] ⇌ ATP [extracellular]. HMR_5303, no gene assigned. PMID 10913128, 11147574, 11557556, 12269403, 14613890, 15210701, 15958381, 17124168, 179827, 18697206, 3031070, 3244197, 9305892.
- aspartate [extracellular] + Na+ [extracellular] → aspartate [cytosol] + Na+ [cytosol]. HMR_5328, encoded by SLC1A3 or SLC25A20. PMID 10823827.
- 3-sulfinoalanine [cytosol] + aspartate [mitochondria] ⇌ 3-sulfinoalanine [mitochondria] + aspartate [cytosol]. HMR_3863, encoded by SLC25A13 or SLC25A12.
- 3-sulfinoalanine [mitochondria] + glutamate [cytosol] + H+ [inner mitochondria] → 3-sulfinoalanine [cytosol] + glutamate [mitochondria] + H+ [mitochondria]. HMR 3864, encoded by SLC25A13 or SLC25A12.
- H+ [extracellular] + Pi [extracellular] → H+ [cytosol] + Pi [cytosol]. HMR_5413, encoded by SLC20A1 or SLC20A2.
- H+ [cytosol] + Na+ [extracellular] → H+ [extracellular] + Na+ [cytosol]. HMR_5430, encoded by SLC9A1 or SLC9A5.
- ATP [cytosol] + glutathionyl-leukotriene C4 [cytosol] + H2O [cytosol] → ADP [cytosol] + glutathionyl-leukotriene C4 [extracellular] + Pi [cytosol]. HMR_5443, encoded by ABCC5.
- ATP [cytosol] + H2O [cytosol] + S-glutathionyl-2-4-dinitrobenzene [cytosol] → ADP [cytosol] + Pi [cytosol] + S-glutathionyl-2-4-dinitrobenzene [extracellular]. HMR_5444, encoded by ABCC5.
- ATP [cytosol] + H2O [cytosol] + S-glutathionyl-ethacrynic acid [cytosol] → ADP [cytosol] + Pi [cytosol] + S-glutathionyl-ethacrynic acid [extracellular]. HMR_5445, encoded by ABCC5.
- aspartate [extracellular] + H+ [extracellular] + K+ [cytosol] + 3 Na+ [extracellular] → aspartate [cytosol] + H+ [cytosol] + K+ [extracellular] + 3 Na+ [cytosol]. HMR_5447, encoded by SLC1A3. PMID 14530974.
- 2 Na+ [extracellular] + taurine [extracellular] → 2 Na+ [cytosol] + taurine [cytosol]. HMR_5451, encoded by SLC6A6.
- Fe2+ [extracellular] + H+ [extracellular] → Fe2+ [cytosol] + H+ [cytosol]. HMR_5987, encoded by SLC11A2. PMID 14530970.
- Fe2+ [cytosol] → Fe2+ [mitochondria]. HMR_5420, encoded by SLC25A37 or SLC25A28.
- citrate [extracellular] + 3 Na+ [extracellular] → citrate [cytosol] + 3 Na+ [cytosol]. HMR_5996, encoded by SLC7A6 or SLC13A3. PMID 12739168, 12915942.
- H+ [extracellular] + thiamin [extracellular] → H+ [cytosol] + thiamin [cytosol]. HMR_6059, encoded by SLC19A2 or SLC19A3. PMID 14770311.
- H+ [cytosol] + thiamin [extracellular] ⇌ H+ [extracellular] + thiamin [cytosol]. Thiamine Transport in via Proton Antiport, encoded by SLC19A2 or SLC19A3.
- noradrenaline [cytosol] ⇌ noradrenaline [extracellular]. HMR_6241, encoded by SLC29A4. PMID 12883891.
- serotonin [cytosol] ⇌ serotonin [extracellular]. HMR_6243, encoded by SLC29A4. PMID 12883891.
- dehydroepiandrosterone sulfate [extracellular] → dehydroepiandrosterone sulfate [cytosol]. HMR_6249, encoded by SLCO2B1. PMID 12883891, 12856180, 11023036, 1554704, 18021224, 4553030, 793184, 8725559, 8781017, 12739169.
- dehydroepiandrosterone sulfate [cytosol] ⇌ dehydroepiandrosterone sulfate [endoplasmic reticulum]. HMR_7951, no gene assigned.
- ascorbate [extracellular] + 2 Na+ [extracellular] → ascorbate [cytosol] + 2 Na+ [cytosol]. HMR_6275, encoded by SLC23A2. PMID 12845532.
- deoxyguanosine [cytosol] ⇌ deoxyguanosine [extracellular]. HMR_6366, encoded by SLC29A1 or SLC29A2. PMID 12838422, 12006583, 14747464, 16595656, 17187757, 17279066, 7479738.
- deoxyadenosine [cytosol] ⇌ deoxyadenosine [extracellular]. HMR_6367, encoded by SLC29A1 or SLC29A2. PMID 12838422, 12006583, 14747464, 16595656, 17187757, 17279066, 7479738.
- deoxycytidine [cytosol] ⇌ deoxycytidine [extracellular]. HMR_6368, encoded by SLC29A1 or SLC29A2. PMID 12838422, 12006583, 14747464, 16595656, 17187757, 17279066, 7479738.
- deoxyinosine [cytosol] → deoxyinosine [extracellular]. HMR_6369, encoded by SLC29A1 or SLC29A2. PMID 12838422, 12006583, 14747464, 16595656, 17187757, 17279066, 7479738.
- ATP [cytosol] + H2O [cytosol] + lipoic acid [extracellular] + 2 Na+ [extracellular] → ADP [cytosol] + lipoic acid [cytosol] + 2 Na+ [cytosol] + Pi [cytosol]. HMR_6406, encoded by SLC5A6. PMID 16415531.
- alpha-tocotrienol [cytosol] ⇌ alpha-tocotrienol [extracellular]. HMR_6424, no gene assigned.
- gamma-tocotrienol [extracellular] → gamma-tocotrienol [cytosol]. HMR_6439, no gene assigned.
- gamma-tocopherol [cytosol] ⇌ gamma-tocopherol [extracellular]. HMR_6462, no gene assigned.
- alpha-tocopherol [cytosol] ⇌ alpha-tocopherol [extracellular]. HMR_6474, encoded by NPC1L1 and SCARB1.
- FAD [cytosol] ⇌ FAD [extracellular]. HMR_6512, encoded by MTREX or PHPT1 or MTMR1 or PLPP1 or TRNT1 or MTMR2 or SGPP1 or MTMR6 or PLPP2 or PLPP3. PMID 14977409, 17466261.
- hydrogen-cyanide [cytosol] ⇌ hydrogen-cyanide [extracellular]. HMR_6516, no gene assigned.
- benzo[a]pyrene [extracellular] → benzo[a]pyrene [cytosol]. HMR_7109, no gene assigned.
- naphthalene [extracellular] → naphthalene [cytosol]. HMR_7111, no gene assigned.
- aflatoxin B1 [extracellular] → aflatoxin B1 [cytosol]. HMR_7113, no gene assigned.
- trichloroethene [extracellular] → trichloroethene [cytosol]. HMR_7115, no gene assigned.
- bromobenzene [extracellular] → bromobenzene [cytosol]. HMR_7117, no gene assigned.
- 7,12-dimethylbenz[a]anthracene [extracellular] → 7,12-dimethylbenz[a]anthracene [cytosol]. HMR_7119, no gene assigned.
- 4-(n-nitrosomethylamino)-1-(3-pyridyl)-1-butanone [extracellular] → 4-(n-nitrosomethylamino)-1-(3-pyridyl)-1-butanone [cytosol]. HMR_7121, no gene assigned.
- 1-nitronaphthalene [extracellular] → 1-nitronaphthalene [cytosol]. HMR_7123, no gene assigned.
- 1,1-dichloroethylene [extracellular] → 1,1-dichloroethylene [cytosol]. HMR_7125, no gene assigned.
- 1,2-dibromoethane [extracellular] → 1,2-dibromoethane [cytosol]. HMR_7127, no gene assigned.
- chondroitin sulfate A (GalNAc4S-GlcA) proteoglycan [Golgi apparatus] → chondroitin sulfate A (GalNAc4S-GlcA) proteoglycan [extracellular]. HMR_7499, encoded by SLC29A2.
- chondroitin sulfate A (GalNAc4S-GlcA) proteoglycan [extracellular] → chondroitin sulfate A (GalNAc4S-GlcA) proteoglycan [lysosome]. HMR_7500, no gene assigned.
- UDP-glucuronate [cytosol] + UDP-N-acetylglucosamine [cytosol] → hyaluronan biosynthesis, precursor 1 [extracellular] + 2 UDP [cytosol]. HMR_7568 (EC 2.4.1.212), encoded by HAS2.
- hyaluronan biosynthesis, precursor 1 [extracellular] + UDP-glucuronate [cytosol] + UDP-N-acetylglucosamine [cytosol] → hyaluronate [extracellular] + 2 UDP [cytosol]. HMR_7569 (EC 2.4.1.212), encoded by HAS2.
- hyaluronate [extracellular] → hyaluronate [lysosome]. HMR_7570, no gene assigned.
- 2 ATP [cytosol] + 2 H2O [cytosol] + 3 histamine [cytosol] → 2 ADP [cytosol] + 3 histamine [extracellular] + 2 Pi [cytosol]. HMR_7633, encoded by SLC18A2.
- histamine + SAM → H+ + SAH + N-methylhistamine in the extracellular. S-Adenosyl-L-Methionine:Histamine N-Tele-Methyltransferase, Extracellular, encoded by HNMT. PMID 12358773.
- 3 5-hydroxy-L-tryptophan [cytosol] + 2 ATP [cytosol] + 2 H2O [cytosol] → 3 5-hydroxy-L-tryptophan [extracellular] + 2 ADP [cytosol] + 2 Pi [cytosol]. HMR_7634, encoded by SLC18A2.
- 3 adrenaline [cytosol] + 2 ATP [cytosol] + 2 H2O [cytosol] → 2 ADP [cytosol] + 3 adrenaline [extracellular] + 2 Pi [cytosol]. HMR_7635, encoded by SLC18A2.
- adrenaline [cytosol] ⇌ adrenaline [extracellular]. HMR_9192, encoded by SLC29A4.
- 2 ATP [cytosol] + 3 dopamine [cytosol] + 2 H2O [cytosol] → 2 ADP [cytosol] + 3 dopamine [extracellular] + 2 Pi [cytosol]. HMR_7636, encoded by SLC18A2.
- 2 ATP [cytosol] + 2 H2O [cytosol] + 3 noradrenaline [cytosol] → 2 ADP [cytosol] + 3 noradrenaline [extracellular] + 2 Pi [cytosol]. HMR_7637, encoded by SLC18A2.
- D-aspartate [extracellular] + H+ [extracellular] + K+ [cytosol] + 3 Na+ [extracellular] → D-aspartate [cytosol] + H+ [cytosol] + K+ [extracellular] + 3 Na+ [cytosol]. HMR_7639, encoded by SLC1A3.
- D-aspartate [cytosol] ⇌ D-aspartate [peroxisome]. HMR_7640, no gene assigned.
- D-alanine [extracellular] + H+ [extracellular] → D-alanine [cytosol] + H+ [cytosol]. HMR_7645, encoded by SLC36A1.
- D-alanine [cytosol] → D-alanine [peroxisome]. HMR_7646, encoded by SLC36A1.
- biotin [extracellular] + H+ [extracellular] → biotin [cytosol] + H+ [cytosol]. HMR_7666, encoded by SLC16A1.
- ATP [cytosol] + biotin [extracellular] + H2O [cytosol] + 2 Na+ [extracellular] → ADP [cytosol] + biotin [cytosol] + 2 Na+ [cytosol] + Pi [cytosol]. HMR_7667, encoded by SLC5A6.
- PNP [cytosol] ⇌ PNP [extracellular]. HMR_7690, no gene assigned.
- ATP [cytosol] + cAMP [cytosol] + H2O [cytosol] → ADP [cytosol] + cAMP [extracellular] + Pi [cytosol]. HMR_7691, encoded by ABCC5 or ABCC4.
- ATP [cytosol] + cGMP [cytosol] + H2O [cytosol] → ADP [cytosol] + cGMP [extracellular] + Pi [cytosol]. HMR_7692, encoded by ABCC5 or ABCC4.
- heme [cytosol] ⇌ heme [extracellular]. HMR_7735, encoded by SLC46A1. PMID 17129779.
- ethanolamine [cytosol] ⇌ ethanolamine [extracellular]. HMR_7896, no gene assigned.
- ITP [cytosol] ⇌ ITP [extracellular]. HMR 7898, no gene assigned.
- dITP [cytosol] ⇌ dITP [extracellular]. HMR 7900, no gene assigned.
- Na+ [extracellular] + selenate [extracellular] → Na+ [cytosol] + selenate [cytosol]. HMR_7904, encoded by SLC13A1.
- androsterone-glucuronide [cytosol] + ATP [cytosol] + H2O [cytosol] → ADP [cytosol] + androsterone-glucuronide [extracellular] + Pi [cytosol]. HMR_7967, encoded by ABCC1.
- ATP [cytosol] + etiocholan-3alpha-ol-17-one 3-glucuronide [cytosol] + H2O [cytosol] → ADP [cytosol] + etiocholan-3alpha-ol-17-one 3-glucuronide [extracellular] + Pi [cytosol]. HMR_7982, encoded by ABCC1.
- 16-glucuronide-estriol [cytosol] + ATP [cytosol] + H2O [cytosol] → 16-glucuronide-estriol [extracellular] + ADP [cytosol] + Pi [cytosol]. HMR_7986, encoded by ABCC1.
- 5alpha-dihydrotestosterone-glucuronide [cytosol] + ATP [cytosol] + H2O [cytosol] → 5alpha-dihydrotestosterone-glucuronide [extracellular] + ADP [cytosol] + Pi [cytosol]. HMR_7990, encoded by ABCC1.
- vitamin D2 [cytosol] ⇌ vitamin D2 [extracellular]. HMR_7994, no gene assigned.
- digalactosylceramidesulfate [cytosol] ⇌ digalactosylceramidesulfate [extracellular]. HMR_8214, no gene assigned.
- acetyl-CoA [cytosol] ⇌ acetyl-CoA [Golgi apparatus]. HMR_8225, encoded by SLC33A1.
- L-arabinose [cytosol] ⇌ L-arabinose [extracellular]. HMR_8340, no gene assigned.
- 4-aminobutyrate [extracellular] + H+ [extracellular] → 4-aminobutyrate [cytosol] + H+ [cytosol]. HMR_8354, encoded by SLC36A1.
- chitin-component [cytosol] ⇌ chitin-component [extracellular]. HMR 8374, no gene assigned.
- maltodecaose [cytosol] ⇌ maltodecaose [extracellular]. HMR 8567, no gene assigned.
- maltose [cytosol] ⇌ maltose [extracellular]. HMR_8586, encoded by SLC2A3.
- aquacob(III)alamin [extracellular] → aquacob(III)alamin [cytosol]. HMR_8612, no gene assigned.
- ATP [cytosol] + bilirubin-monoglucuronoside [cytosol] + H2O [cytosol] → ADP [cytosol] + bilirubin-monoglucuronoside [extracellular] + Pi [cytosol]. HMR_8633, encoded by ABCC1.
- cytosine [cytosol] ⇌ cytosine [extracellular]. HMR_8636, encoded by SLC29A2.
- D-tagatose [extracellular] → D-tagatose [cytosol]. HMR_8760, no gene assigned.
- dehydroascorbic acid [cytosol] ⇌ dehydroascorbic acid [extracellular]. HMR_8846, encoded by SLC2A3 or SLC2A1.
- ATP [cytosol] + H2O [cytosol] + testosterone glucuronide [cytosol] → ADP [cytosol] + Pi [cytosol] + testosterone glucuronide [extracellular]. HMR_8850, encoded by ABCC1.
- 16-hydroxyhexadecanoic acid [cytosol] ⇌ 16-hydroxyhexadecanoic acid [extracellular]. HMR_8865, no gene assigned.
- D-xylose [cytosol] ⇌ D-xylose [extracellular]. HMR_8867, encoded by SLC2A3.
- betaine [extracellular] + 2 Na+ [extracellular] → betaine [cytosol] + 2 Na+ [cytosol]. HMR_8889, encoded by SLC6A12.
- Na+ [extracellular] + NH3 [cytosol] → Na+ [cytosol] + NH3 [extracellular]. HMR_8925, encoded by SLC9A1.
- ATP [cytosol] + H2O [cytosol] + 2 Na+ [extracellular] + pantothenate [extracellular] → ADP [cytosol] + 2 Na+ [cytosol] + pantothenate [cytosol] + Pi [cytosol]. HMR_8930, encoded by SLC5A6.
- XTP [cytosol] ⇌ XTP [extracellular]. HMR_9173, no gene assigned.
- etiocholanolone [cytosol] ⇌ etiocholanolone [extracellular]. HMR 9178, no gene assigned.
- ADP-glucose [cytosol] ⇌ ADP-glucose [extracellular]. HMR_9183, no gene assigned.
- ADP-mannose [cytosol] ⇌ ADP-mannose [extracellular]. HMR 9184, no gene assigned.
- hyodeoxycholate [cytosol] ⇌ hyodeoxycholate [extracellular]. HMR 9188, no gene assigned.
- 2 Na+ [extracellular] + pantothenate [extracellular] → 2 Na+ [cytosol] + pantothenate [cytosol]. HMR_9607, encoded by SLC5A6.
- lipoic acid [extracellular] + 2 Na+ [extracellular] → lipoic acid [cytosol] + 2 Na+ [cytosol]. HMR 9608, encoded by SLC5A6.
- biotin [extracellular] + 2 Na+ [extracellular] → biotin [cytosol] + 2 Na+ [cytosol]. HMR 9609, encoded by SLC5A6.
- coproporphyrin III [cytosol] ⇌ coproporphyrin III [extracellular]. HMR_9650, no gene assigned.
- D-glucitol [cytosol] ⇌ D-glucitol [extracellular]. HMR_4312, encoded by ARCN1 or COPE or COPA or COPB1 or COPG2 or COPG1 or COPB2.
- hexanoyl-CoA [cytosol] ⇌ hexanoyl-CoA [mitochondria]. HMR_0169, encoded by DBI.
- acyl-CoA-CL pool [cytosol] → acyl-CoA-CL pool [mitochondria]. HMR_0578, no gene assigned. PMID 1550861.
- 5(S)-HPETE [cytosol] ⇌ 5(S)-HPETE [mitochondria]. HMR 0962, no gene assigned.
- 5-oxo-6-trans-LTB4 [cytosol] ⇌ 5-oxo-6-trans-LTB4 [mitochondria]. HMR_1145, no gene assigned.
- 20-COOH-10,11-dihydro-LTB4 [cytosol] ⇌ 20-COOH-10,11-dihydro-LTB4 [mitochondria]. HMR 1243, no gene assigned.
- 5beta-cholestan-3alpha,7alpha,12alpha-triol [cytosol] ⇌ 5beta-cholestan-3alpha,7alpha,12alpha-triol [mitochondria]. HMR_1602, no gene assigned. PMID 12543708.
- cholesterol-STAR [cytosol] ⇌ cholesterol-STAR [mitochondria]. HMR_1925, no gene assigned.
- pregnenolone [cytosol] ⇌ pregnenolone [mitochondria]. HMR_1936, no gene assigned.
- vitamin D3 [cytosol] + H+ [inner mitochondria] → H+ [mitochondria] + vitamin D3 [mitochondria]. HMR_2116, encoded by FOSL1.
- 2-methyl-3-oxopropanoate [cytosol] ⇌ 2-methyl-3-oxopropanoate [mitochondria]. HMR_3762, no gene assigned.
- L-glutamate 5-semialdehyde [cytosol] ⇌ L-glutamate 5-semialdehyde [mitochondria]. HMR_3818, no gene assigned.
- nicotinamide D-ribonucleotide [cytosol] ⇌ nicotinamide D-ribonucleotide [mitochondria]. HMR 4266, no gene assigned.
- pantetheine [cytosol] ⇌ pantetheine [mitochondria]. HMR_4720, no gene assigned.
- N-pantothenoylcysteine [cytosol] ⇌ N-pantothenoylcysteine [mitochondria]. HMR_4729, no gene assigned.
- 5-aminolevulinate [cytosol] ⇌ 5-aminolevulinate [mitochondria]. HMR_4743, no gene assigned.
- protoporphyrinogen IX [cytosol] → protoporphyrinogen IX [mitochondria]. HMR_4754, encoded by ABCB6.
- protoporphyrin [cytosol] ⇌ protoporphyrin [mitochondria]. HMR 4756, encoded by ABCB6.
- heme [cytosol] ⇌ heme [mitochondria]. HMR_4760, encoded by ABCB6. PMID 17785948.
- GDP [cytosol] + GTP [mitochondria] ⇌ GDP [mitochondria] + GTP [cytosol]. HMR_4843, encoded by ALDH1A3. PMID 11078702.
- CoA [cytosol] ⇌ CoA [mitochondria]. HMR_4914, encoded by SLC25A16. PMID 14598172.
- thymine [cytosol] → thymine [mitochondria]. HMR_4979, no gene assigned. PMID 12838422, 168203, 3728675, 8438778, 12006583, 14747464, 16595656, 17187757, 17279066, 6778226, 7479738, 7419607, 1260500.
- deoxyguanosine [cytosol] → deoxyguanosine [mitochondria]. HMR_4997, encoded by SLC29A1 or SLC29A2. PMID 12006583, 16595656, 17187757, 3566277.
- NH4+ [cytosol] ⇌ NH4+ [mitochondria]. HMR_5022, encoded by RHCG.
- adenosine [cytosol] ⇌ adenosine [mitochondria]. HMR_5031, encoded by SLC29A1. PMID 12838422, 12006583, 14747464, 16595656, 17187757, 17279066, 7479738.
- thymidine [cytosol] ⇌ thymidine [mitochondria]. HMR_5033, encoded by SLC29A1. PMID 12838422, 12006583, 14747464, 16595656, 17187757, 17279066, 7479738.
- guanosine [mitochondria] → guanosine [cytosol]. HMR_5036, encoded by SLC29A1. PMID 12838422, 12006583, 14747464, 16595656, 17187757, 17279066, 7479738.
- guanosine [cytosol] ⇌ guanosine [extracellular]. HMR_5037, encoded by SLC29A1 or SLC29A2. PMID 12838422, 12006583, 14747464, 16595656, 17187757, 17279066, 7479738.
- guanosine [cytosol] ⇌ guanosine [lysosome]. HMR_7729, encoded by SLC29A3.
- Pi [cytosol] + H+ [inner mitochondria] → H+ [mitochondria] + Pi [mitochondria]. HMR_5043, encoded by SLC25A3. PMID 14598172, 18406340, 2670944, 8132483.
- mitoApo-[ACP] [cytosol] → mitoApo-[ACP] [mitochondria]. HMR_5222, no gene assigned.
- STAR [mitochondria] → STAR [cytosol]. HMR_5225, no gene assigned.
- apocytochrome-C [cytosol] ⇌ apocytochrome-C [mitochondria]. HMR_5227, no gene assigned.
- ADP [cytosol] + ATP [mitochondria] ⇌ ADP [mitochondria] + ATP [cytosol]. HMR_6328, encoded by SLC25A5 or SLC25A4 or ENSG00000169100. PMID 1459, 18406340, 8132483, 14598172.
- ATP [mitochondria] + dATP [cytosol] → ATP [cytosol] + dATP [mitochondria]. HMR_6338, encoded by SLC25A19. PMID 14598172.
- ATP [mitochondria] + dGTP [cytosol] → ATP [cytosol] + dGTP [mitochondria]. HMR_6339, encoded by SLC25A19. PMID 14598172.
- ATP [mitochondria] + dUTP [cytosol] → ATP [cytosol] + dUTP [mitochondria]. HMR_6340, encoded by SLC25A19. PMID 14598172.
- ADP [mitochondria] + dATP [cytosol] → ADP [cytosol] + dATP [mitochondria]. HMR_6341, encoded by SLC25A19. PMID 14598172.
- ADP [mitochondria] + dGTP [cytosol] → ADP [cytosol] + dGTP [mitochondria]. HMR_6342, encoded by SLC25A19. PMID 14598172.
- ADP [mitochondria] + dUTP [cytosol] → ADP [cytosol] + dUTP [mitochondria]. HMR_6343, encoded by SLC25A19. PMID 14598172.
- Pi [mitochondria] + sn-glycerol-3-phosphate [cytosol] → Pi [cytosol] + sn-glycerol-3-phosphate [mitochondria]. HMR_6389, encoded by SLC37A1. PMID 12811562.
- 13-carboxy-alpha-tocotrienol [cytosol] → 13-carboxy-alpha-tocotrienol [mitochondria]. HMR_6431, no gene assigned.
- 3-carboxy-alpha-chromanol [cytosol] ⇌ 3-carboxy-alpha-chromanol [mitochondria]. HMR_6438, no gene assigned.
- 13-carboxy-gamma-tocotrienol [cytosol] → 13-carboxy-gamma-tocotrienol [mitochondria]. HMR_6446, no gene assigned.
- gamma-carboxyethyl-hydroxychroman [mitochondria] → gamma-carboxyethyl-hydroxychroman [cytosol]. HMR_6454, no gene assigned.
- 13-carboxy-gamma-tocopherol [cytosol] → 13-carboxy-gamma-tocopherol [mitochondria]. HMR_6469, no gene assigned.
- 13-carboxy-alpha-tocopherol [cytosol] → 13-carboxy-alpha-tocopherol [mitochondria]. HMR_6481, no gene assigned.
- all-trans-decaprenyl-diphosphate [cytosol] ⇌ all-trans-decaprenyl-diphosphate [mitochondria]. HMR_6902, no gene assigned.
- H+ [inner mitochondria] → H+ [mitochondria]. HMR_7638, encoded by SLC25A14 or SLC25A27 or UCP2.
- uridine [cytosol] ⇌ uridine [mitochondria]. HMR_7719, encoded by SLC29A1.
- succinyl-CoA [cytosol] + H+ [inner mitochondria] → H+ [mitochondria] + succinyl-CoA [mitochondria]. HMR 7757, encoded by DBI.
- choloyl-CoA [cytosol] + H+ [inner mitochondria] → choloyl-CoA [mitochondria] + H+ [mitochondria]. HMR 7758, encoded by DBI.
- SAH [cytosol] + SAM [mitochondria] ⇌ SAH [mitochondria] + SAM [cytosol]. HMR_7769, encoded by SLC25A26. PMID 14674884.
- ATP [mitochondria] + dTTP [cytosol] → ATP [cytosol] + dTTP [mitochondria]. HMR_7833, encoded by SLC25A19.
- ADP [mitochondria] + dTTP [cytosol] → ADP [cytosol] + dTTP [mitochondria]. HMR_7834, encoded by SLC25A19.
- ADP [mitochondria] + dCTP [cytosol] → ADP [cytosol] + dCTP [mitochondria]. HMR_7845, encoded by SLC25A19.
- ATP [mitochondria] + dCTP [cytosol] → ATP [cytosol] + dCTP [mitochondria]. HMR_7846, encoded by SLC25A19.
- vitamin D2 [cytosol] ⇌ vitamin D2 [mitochondria]. HMR_7995, no gene assigned.
- (24R)-24,25-dihydroxycalciol [mitochondria] → (24R)-24,25-dihydroxycalciol [cytosol]. HMR_8000, no gene assigned.
- L-3-amino-isobutanoate [mitochondria] → L-3-amino-isobutanoate [cytosol]. HMR_8089, encoded by ABAT.
- acetaldehyde [cytosol] ⇌ acetaldehyde [mitochondria]. HMR_8356, no gene assigned.
- O2- [cytosol] ⇌ O2- [mitochondria]. HMR_8411, no gene assigned.
- deoxycytidine [cytosol] ⇌ deoxycytidine [mitochondria]. HMR_8475, encoded by SLC29A1 or SLC29A2. PMID 12838422, 12006583, 14747464, 16595656, 17187757, 17279066, 7479738.
- lactaldehyde [cytosol] ⇌ lactaldehyde [mitochondria]. HMR 8505, no gene assigned.
- (R)-S-lactoylglutathione [cytosol] ⇌ (R)-S-lactoylglutathione [mitochondria]. HMR 8510, no gene assigned.
- indole-3-acetaldehyde [cytosol] ⇌ indole-3-acetaldehyde [mitochondria]. HMR_8562, no gene assigned.
- cob(II)alamin [cytosol] → cob(II)alamin [mitochondria]. HMR_8614, encoded by ENSG00000151611.
- N-acetyl-L-aspartate [mitochondria] → N-acetyl-L-aspartate [cytosol]. HMR_8627, no gene assigned.
- hydroxypyruvate [cytosol] ⇌ hydroxypyruvate [mitochondria]. HMR 8776, no gene assigned.
- imidazole-4-acetaldehyde [cytosol] ⇌ imidazole-4-acetaldehyde [mitochondria]. HMR_8785, no gene assigned.
- leukotriene B4 [cytosol] ⇌ leukotriene B4 [peroxisome]. HMR 1104, no gene assigned.
- 5-oxo-6-trans-LTB4 [cytosol] ⇌ 5-oxo-6-trans-LTB4 [peroxisome]. HMR_1144, no gene assigned.
- 20-COOH-10,11-dihydro-LTB4 [cytosol] ⇌ 20-COOH-10,11-dihydro-LTB4 [peroxisome]. HMR 1242, no gene assigned.
- leukotriene E4 [cytosol] → leukotriene E4 [peroxisome]. HMR_1286, no gene assigned.
- (R)-mevalonate [cytosol] ⇌ (R)-mevalonate [peroxisome]. HMR_1443, encoded by SLC16A1. PMID 17180682.
- (6Z,9Z,12Z,15Z,18Z)-tetracosapentaenoyl-CoA [cytosol] ⇌ (6Z,9Z,12Z,15Z,18Z)-tetracosapentaenoyl-CoA [peroxisome]. HMR_2407, encoded by ABCD1.
- (6Z,9Z,12Z,15Z,18Z,21Z)-tetracosahexaenoyl-CoA [cytosol] ⇌ (6Z,9Z,12Z,15Z,18Z,21Z)-tetracosahexaenoyl-CoA [peroxisome]. HMR_2509, encoded by ABCD1.
- ATP [cytosol] + H2O [cytosol] + propanoyl-CoA [cytosol] → ADP [cytosol] + Pi [cytosol] + propanoyl-CoA [peroxisome]. HMR_3008, encoded by IDH3G or PDZD4 or ABCD1 or SLC6A8 or PNCK or DUSP9 or SSR4 or SRPK3 or BCAP31 or PLXNB3 or L1CAM. PMID 18619829.
- (13Z)-eicosenoyl-CoA [cytosol] + ATP [cytosol] + H2O [cytosol] → (13Z)-eicosenoyl-CoA [peroxisome] + ADP [cytosol] + Pi [cytosol]. HMR_3017, encoded by IDH3G or PDZD4 or ABCD1 or SLC6A8 or PNCK or DUSP9 or SSR4 or SRPK3 or BCAP31 or PLXNB3 or L1CAM. PMID 18619829.
- tricosanoyl-CoA [cytosol] ⇌ tricosanoyl-CoA [peroxisome]. HMR 3018, encoded by ABCD1.
- (15Z)-tetracosenoyl-CoA [cytosol] → (15Z)-tetracosenoyl-CoA [peroxisome]. HMR_3020, encoded by ABCD1.
- 12,15,18,21-tetracosatetraenoyl-CoA [cytosol] ⇌ 12,15,18,21-tetracosatetraenoyl-CoA [peroxisome]. HMR 3021, encoded by ABCD1.
- hexacosanoyl-CoA [cytosol] ⇌ hexacosanoyl-CoA [peroxisome]. HMR_3022, encoded by ABCD1. PMID 18757502.
- hexacosenoyl-CoA [cytosol] → hexacosenoyl-CoA [peroxisome]. HMR 3023, encoded by ABCD1.
- (9Z,12Z,15Z,18Z,21Z)-tetracosapentaenoyl-CoA [cytosol] ⇌ (9Z,12Z,15Z,18Z,21Z)-tetracosapentaenoyl-CoA [peroxisome]. HMR_3024, encoded by ABCD1.
- (9Z,12Z,15Z,18Z)-tetracosatetraenoyl-CoA [cytosol] ⇌ (9Z,12Z,15Z,18Z)-tetracosatetraenoyl-CoA [peroxisome]. HMR_3025, encoded by ABCD1.
- AMP [peroxisome] + ATP [cytosol] → AMP [cytosol] + ATP [peroxisome]. HMR_3473, encoded by SLC25A17. PMID 16756494, 9874197, 12445829, 14598172, 18406340, 9759482.
- DHAP [cytosol] ⇌ DHAP [peroxisome]. HMR_4393, no gene assigned. PMID 17045662.
- ADP [cytosol] + ATP [peroxisome] ⇌ ADP [peroxisome] + ATP [cytosol]. HMR_4908, encoded by NME1-NME2 or NME3 or NME4 or NME5 or NME7 or AK9 or NME6 or NME1 or NME2. PMID 1459, 18406340, 8132483, 14598172.